One subsystem of 1929999.0 (lanl/friendlyNets), a genome-scale metabolic model of Bacteroides sp. Phil13: 3 reactions and 8 genes.
The model file names no subsystems; reactions are grouped by the subsystem or pathway that their identifiers have in BiGG, VMH, KEGG or MetaCyc, so a group may be only a fragment of its pathway.

- 2-Phenylacetamide + H2O + H+ <-> PACT + NH3 in the cytosol. 2-phenylacetamide amidohydrolase (EC 3.5.1.4), encoded by WP_122141779.1 or WP_044299425.1.
- Acetaldehyde + NAD + CoA <-> NADH + Acetyl-CoA + H+ in the cytosol. acetaldehyde:NAD+ oxidoreductase (CoA-acetylating) (EC 1.2.1.10), encoded by WP_122130348.1 or WP_122143316.1.
- 2-Oxoglutarate + L-Phenylalanine <-> L-Glutamate + Phenylpyruvate in the cytosol. L-Phenylalanine:2-oxoglutarate aminotransferase (EC 2.6.1.1, 2.6.1.5, 2.6.1.57), encoded by WP_122142731.1 or WP_122142273.1 or WP_122142731.1 or WP_005823072.1 or WP_005780328.1.

Genes: WP_122141779.1, WP_044299425.1, WP_122130348.1, WP_122143316.1, WP_122142731.1, WP_122142273.1, WP_005823072.1, WP_005780328.1

Subsystem: Phenylalanine metabolism